A KEGG organism pathway
Organism: Streptomyces rutgersensis (Prokaryotes > Bacteria > Actinomycetota > Streptomyces) (part 3 of 3)
Genes are placed on KEGG's reference pathway by orthology. The organism may not use every step.

Further reactions:
* Phosphatidate <=> CDP-diacylglycerol. CTP + Phosphatidate <=> Diphosphate + CDP-diacylglycerol (R01799, EC 2.7.7.41). Catalysed by phosphatidate cytidylyltransferase: F0345_21530, F0345_22020.
* Phosphatidate <=> 1-Acyl-sn-glycerol 3-phosphate. Phosphatidate + CoA <=> 1-Acyl-sn-glycerol 3-phosphate + Acyl-CoA (R02241, EC 2.3.1.51). Catalysed by 1-acyl-sn-glycerol-3-phosphate acyltransferase: F0345_02535, F0345_03870, F0345_04850, F0345_06310.
* 1,2-Diacyl-sn-glycerol <=> Phosphatidate. ATP + 1,2-Diacyl-sn-glycerol <=> ADP + Phosphatidate (R02240, EC 2.7.1.107). Catalysed by diacylglycerol kinase (ATP): F0345_04240.
* ADP <=> ATP. ATP + NDP <=> ADP + Nucleoside triphosphate (R00331, EC 2.7.4.6). Catalysed by nucleoside-diphosphate kinase: F0345_08245.
* L-Ornithine <=> L-Glutamate 5-semialdehyde. L-Ornithine + 2-Oxoglutarate <=> L-Glutamate 5-semialdehyde + L-Glutamate (R00667, EC 2.6.1.13). Catalysed by ornithine--oxo-acid transaminase: rocD (F0345_10050), F0345_25830.
* L-Glutamate 5-semialdehyde <=> L-Glutamyl 5-phosphate. L-Glutamate 5-semialdehyde + Orthophosphate + NADP+ <=> L-Glutamyl 5-phosphate + NADPH + H+ (R03313, EC 1.2.1.41). Catalysed by glutamate-5-semialdehyde dehydrogenase: F0345_08155.
* N-Acetyl-L-glutamate 5-semialdehyde <=> N-Acetyl-L-glutamate 5-phosphate. N-Acetyl-L-glutamate 5-semialdehyde + Orthophosphate + NADP+ <=> N-Acetyl-L-glutamate 5-phosphate + NADPH + H+ (R03443, EC 1.2.1.38). Catalysed by N-acetyl-gamma-glutamyl-phosphate reductase: F0345_03945.
* S-Adenosylmethioninamine + Putrescine <=> Spermidine. S-Adenosylmethioninamine + Putrescine <=> 5'-Methylthioadenosine + Spermidine (R01920, EC 2.5.1.16). Catalysed by spermidine synthase: F0345_13315.
* sn-Glycerol 3-phosphate <=> Glycerone phosphate. sn-Glycerol 3-phosphate + NAD+ <=> Glycerone phosphate + NADH + H+ (R00842, EC 1.1.1.94). Catalysed by glycerol-3-phosphate dehydrogenase (NAD(P)+): F0345_21760.
* sn-Glycerol 3-phosphate <=> Glycerone phosphate. sn-Glycerol 3-phosphate + NADP+ <=> Glycerone phosphate + NADPH + H+ (R00844, EC 1.1.1.94). Catalysed by glycerol-3-phosphate dehydrogenase (NAD(P)+): F0345_21760.
* sn-Glycerol 3-phosphate <=> Glycerone phosphate. sn-Glycerol 3-phosphate + FAD <=> Glycerone phosphate + FADH2 (R00848, EC 1.1.5.3). Catalysed by glycerol-3-phosphate dehydrogenase: F0345_04390, F0345_10410.
* D-Ribulose 5-phosphate <=> D-Xylulose 5-phosphate (R01529, EC 5.1.3.1). Catalysed by ribulose-phosphate 3-epimerase: rpe (F0345_03350).
* 2-Polyprenyl-6-methoxy-1,4-benzoquinone <=> 2-Polyprenyl-3-methyl-6-methoxy-1,4-benzoquinone. 2-Polyprenyl-6-methoxy-1,4-benzoquinone + S-Adenosyl-L-methionine <=> 2-Polyprenyl-3-methyl-6-methoxy-1,4-benzoquinone + S-Adenosyl-L-homocysteine (R08774). Catalysed by demethylmenaquinone methyltransferase / 2-methoxy-6-polyprenyl-1,4-benzoquinol methylase: F0345_11245.
* D-Fructose 6-phosphate <=> D-Fructose 1,6-bisphosphate. ATP + D-Fructose 6-phosphate <=> ADP + D-Fructose 1,6-bisphosphate (R00756, EC 2.7.1.11). Catalysed by ATP-dependent phosphofructokinase / diphosphate-dependent phosphofructokinase: F0345_02465, F0345_21100.
* D-Fructose 1,6-bisphosphate <=> Glycerone phosphate + D-Glyceraldehyde 3-phosphate (R01068, EC 4.1.2.13). Catalysed by fructose-bisphosphate aldolase, class II: fbaA (F0345_13295), F0345_16310.
* D-Glyceraldehyde 3-phosphate <=> Glycerone phosphate (R01015, EC 5.3.1.1). Catalysed by triosephosphate isomerase (TIM): F0345_05505.
* D-Glyceraldehyde 3-phosphate <=> 3-Phospho-D-glyceroyl phosphate. D-Glyceraldehyde 3-phosphate + Orthophosphate + NAD+ <=> 3-Phospho-D-glyceroyl phosphate + NADH + H+ (R01061, EC 1.2.1.12). Catalysed by glyceraldehyde 3-phosphate dehydrogenase (phosphorylating): gap (F0345_05515), gap (F0345_10590), F0345_23200.
* D-Glyceraldehyde 3-phosphate + D-Fructose 6-phosphate <=> D-Erythrose 4-phosphate + D-Xylulose 5-phosphate. D-Fructose 6-phosphate + D-Glyceraldehyde 3-phosphate <=> D-Erythrose 4-phosphate + D-Xylulose 5-phosphate (R01067, EC 2.2.1.1). Catalysed by transketolase: F0345_05465, F0345_25915.
* D-Glyceraldehyde 3-phosphate + Sedoheptulose 7-phosphate <=> D-Xylulose 5-phosphate + D-Ribose 5-phosphate. Sedoheptulose 7-phosphate + D-Glyceraldehyde 3-phosphate <=> D-Ribose 5-phosphate + D-Xylulose 5-phosphate (R01641, EC 2.2.1.1). Catalysed by transketolase: F0345_05465, F0345_25915.
* D-Ribose 5-phosphate <=> 5-Phospho-alpha-D-ribose 1-diphosphate. ATP + D-Ribose 5-phosphate <=> AMP + 5-Phospho-alpha-D-ribose 1-diphosphate (R01049, EC 2.7.6.1). Catalysed by ribose-phosphate pyrophosphokinase: F0345_17960.
* D-Ribose 5-phosphate <=> D-Ribulose 5-phosphate (R01056, EC 5.3.1.6). Catalysed by ribose 5-phosphate isomerase B: F0345_08330.
* D-Glyceraldehyde 3-phosphate + Sedoheptulose 7-phosphate <=> D-Erythrose 4-phosphate + D-Fructose 6-phosphate. Sedoheptulose 7-phosphate + D-Glyceraldehyde 3-phosphate <=> D-Erythrose 4-phosphate + D-Fructose 6-phosphate (R08575, EC 2.2.1.2). Catalysed by transaldolase: tal (F0345_05470).
* D-Fructose 6-phosphate <=> D-Fructose 1,6-bisphosphate. D-Fructose 1,6-bisphosphate + H2O <=> D-Fructose 6-phosphate + Orthophosphate (R00762, EC 3.1.3.11). Catalysed by fructose-1,6-bisphosphatase II: glpX (F0345_09150).
* D-Fructose 6-phosphate <=> D-Fructose 1,6-bisphosphate. Diphosphate + D-Fructose 6-phosphate <=> Orthophosphate + D-Fructose 1,6-bisphosphate (R00764, EC 2.7.1.90). Catalysed by ATP-dependent phosphofructokinase / diphosphate-dependent phosphofructokinase: F0345_02465, F0345_21100.
* NDP-2-amino-4-oxo-2,6-dideoxy-D-galactose <=> NDP-2-amino-2,6-dideoxy-D-galactose (R11433). Catalysed by NDP-hexose 4-ketoreductase: F0345_19955.
* 2-Oxoadipate <=> Glutaryl-CoA. 2-Oxoadipate + CoA + NAD+ <=> Glutaryl-CoA + CO2 + NADH + H+ (R01933, EC 1.2.1.-). Catalysed by dihydrolipoyl dehydrogenase: lpdA.
* Glutaryl-CoA <=> Crotonoyl-CoA. Glutaryl-CoA + Electron-transferring flavoprotein <=> Crotonoyl-CoA + Reduced electron-transferring flavoprotein + CO2 (R02488, EC 1.3.8.6). Catalysed by glutaryl-CoA dehydrogenase: F0345_07205.
* Deacetylcephalosporin C <=> Cephalosporin C. Cephalosporin C + H2O <=> Deacetylcephalosporin C + Acetate (R03062, EC 3.1.1.41). Catalysed by cephalosporin-C deacetylase: F0345_01810.
* Cephalosporin C <=> (7R)-7-(5-Carboxy-5-oxopentanoyl)aminocephalosporinate. Cephalosporin C + H2O + Oxygen <=> (7R)-7-(5-Carboxy-5-oxopentanoyl)aminocephalosporinate + Ammonia + Hydrogen peroxide (R07400, EC 1.4.3.3). Catalysed by D-amino-acid oxidase: F0345_25705.
* Indole <=> L-Tryptophan. L-Serine + Indole <=> L-Tryptophan + H2O (R00674, EC 4.2.1.20). Catalysed by tryptophan synthase alpha chain: F0345_05890, trpA; tryptophan synthase beta chain: trpB.
* L-Arginine <=> L-Citrulline. L-Arginine + H2O <=> L-Citrulline + Ammonia (R00552, EC 3.5.3.6). Catalysed by arginine deiminase: F0345_23650, F0345_23730.
* L-Arginine <=> Agmatine. L-Arginine <=> Agmatine + CO2 (R00566, EC 4.1.1.19). Catalysed by arginine decarboxylase: F0345_02800.
* Propanoyl-CoA <=> (S)-Methylmalonyl-CoA. ATP + Propanoyl-CoA + HCO3- <=> ADP + Orthophosphate + (S)-Methylmalonyl-CoA (R01859, EC 6.4.1.3). Catalysed by acetyl-CoA/propionyl-CoA/long-chain acyl-CoA carboxylase, biotin carboxylase, biotin carboxyl carrier protein: F0345_09640; propionyl-CoA/long-chain acyl-CoA carboxylase carboxyl transferase subunit: F0345_09615; acyl-CoA carboxylase epsilon subunit: F0345_09620.
* Prephenate <=> 3-(4-Hydroxyphenyl)pyruvate. Prephenate + NAD+ <=> 3-(4-Hydroxyphenyl)pyruvate + CO2 + NADH + H+ (R01728, EC 1.3.1.12). Catalysed by prephenate dehydrogenase: F0345_04860, F0345_27920.
* Isocitrate <=> Oxalosuccinate. Isocitrate + NADP+ <=> Oxalosuccinate + NADPH + H+ (R01899, EC 1.1.1.42). Catalysed by isocitrate dehydrogenase: F0345_03975.
* Oxalosuccinate <=> 2-Oxoglutarate. Oxalosuccinate <=> 2-Oxoglutarate + CO2 (R00268, EC 1.1.1.42). Catalysed by isocitrate dehydrogenase: F0345_03975.
* (S)-Malate <=> Fumarate. (S)-Malate <=> Fumarate + H2O (R01082, EC 4.2.1.2). Catalysed by fumarate hydratase, class I: F0345_09170; fumarate hydratase, class II: F0345_09185.
* D-Glucose 1-phosphate <=> alpha-D-Glucose 6-phosphate (R00959, EC 5.4.2.2). Catalysed by phosphoglucomutase: F0345_02500.
* alpha-D-Glucose 6-phosphate <=> beta-D-Glucose 6-phosphate (R02739, EC 5.3.1.9). Catalysed by glucose-6-phosphate isomerase: F0345_05490.
* beta-D-Glucose 6-phosphate <=> D-Glucono-1,5-lactone 6-phosphate. beta-D-Glucose 6-phosphate + NADP+ <=> D-Glucono-1,5-lactone 6-phosphate + NADPH + H+ (R02736, EC 1.1.1.363, 1.1.1.49). Catalysed by glucose-6-phosphate 1-dehydrogenase: F0345_05475, zwf (F0345_26510).
* D-Glucono-1,5-lactone 6-phosphate <=> 6-Phospho-D-gluconate. D-Glucono-1,5-lactone 6-phosphate + H2O <=> 6-Phospho-D-gluconate (R02035, EC 3.1.1.31). Catalysed by 6-phosphogluconolactonase: pgl (F0345_05485).
* 6-Phospho-D-gluconate <=> D-Ribulose 5-phosphate. 6-Phospho-D-gluconate + NADP+ <=> D-Ribulose 5-phosphate + CO2 + NADPH + H+ (R01528, EC 1.1.1.44). Catalysed by 6-phosphogluconate dehydrogenase: gndA (F0345_02295), gnd (F0345_14130).
* 6-Phospho-D-gluconate <=> D-Ribulose 5-phosphate. 6-Phospho-D-gluconate + NAD+ <=> D-Ribulose 5-phosphate + CO2 + NADH + H+ (R10221, EC 1.1.1.343). Catalysed by 6-phosphogluconate dehydrogenase: gndA, gnd.
* beta-D-Glucose 6-phosphate <=> D-Glucono-1,5-lactone 6-phosphate. beta-D-Glucose 6-phosphate + NAD+ <=> D-Glucono-1,5-lactone 6-phosphate + NADH + H+ (R10907, EC 1.1.1.363). Catalysed by glucose-6-phosphate 1-dehydrogenase: F0345_05475, zwf.
* alpha-D-Glucose 6-phosphate <=> beta-D-Fructose 6-phosphate (R02740, EC 5.3.1.9). Catalysed by glucose-6-phosphate isomerase: F0345_05490.
* alpha-D-Glucose 6-phosphate <=> D-Fructose 6-phosphate (R13199, EC 5.3.1.9). Catalysed by glucose-6-phosphate isomerase: F0345_05490.
* D-Glucose 1-phosphate <=> D-Glucose 6-phosphate (R08639, EC 5.4.2.2). Catalysed by phosphoglucomutase: F0345_02500.
* D-Glucose 6-phosphate <=> D-Glucose. ATP + D-Glucose <=> ADP + D-Glucose 6-phosphate (R00299, EC 2.7.1.2). Catalysed by glucokinase: F0345_01795, F0345_06330, F0345_16325, F0345_24730, F0345_26720.
* D-Gluconic acid <=> 6-Phospho-D-gluconate. ATP + D-Gluconic acid <=> ADP + 6-Phospho-D-gluconate (R01737, EC 2.7.1.12). Catalysed by gluconokinase: F0345_04490.
* D-Glucose 6-phosphate <=> D-Fructose 6-phosphate (R00771, EC 5.3.1.9). Catalysed by glucose-6-phosphate isomerase: F0345_05490.
* D-Glucose 6-phosphate <=> 1D-myo-Inositol 3-phosphate (R07324, EC 5.5.1.4). Catalysed by myo-inositol-1-phosphate synthase: F0345_14240, F0345_25385.
* 1D-myo-Inositol 3-phosphate <=> myo-Inositol. 1D-myo-Inositol 3-phosphate + H2O <=> myo-Inositol + Orthophosphate (R01187, EC 3.1.3.25). Catalysed by myo-inositol-1(or 4)-monophosphatase: F0345_22870.
* myo-Inositol <=> 2,4,6/3,5-Pentahydroxycyclohexanone. myo-Inositol + NAD+ <=> 2,4,6/3,5-Pentahydroxycyclohexanone + NADH + H+ (R01183, EC 1.1.1.18). Catalysed by myo-inositol 2-dehydrogenase / D-chiro-inositol 1-dehydrogenase: F0345_24705.
* Starch <=> D-Glucose 1-phosphate. Starch + Orthophosphate <=> Amylose + D-Glucose 1-phosphate (R02111, EC 2.4.1.1). Catalysed by glycogen phosphorylase: glgP (F0345_21160); 4-alpha-glucanotransferase: malQ (F0345_08505).
* Starch <=> Maltose + Dextrin. Starch <=> Dextrin + Maltose (R02112, EC 3.2.1.1). Catalysed by alpha-amylase: F0345_06825; maltose alpha-D-glucosyltransferase / alpha-amylase: treS (F0345_21145).
* Maltodextrin <=> Maltose. Maltodextrin + H2O <=> Maltose (R11262, EC 3.2.1.1). Catalysed by alpha-amylase: F0345_06825; maltose alpha-D-glucosyltransferase / alpha-amylase: treS.
* alpha,alpha-Trehalose <=> D-Glucose. alpha,alpha-Trehalose + Orthophosphate <=> D-Glucose + beta-D-Glucose 1-phosphate (R02727, EC 2.4.1.64). Catalysed by alpha,alpha-trehalose phosphorylase: F0345_10545.
* L-Homoserine <=> O-Succinyl-L-homoserine. Succinyl-CoA + L-Homoserine <=> CoA + O-Succinyl-L-homoserine (R01777, EC 2.3.1.46). Catalysed by homoserine O-acetyltransferase/O-succinyltransferase: F0345_23475.
* O-Succinyl-L-homoserine <=> Succinate + L-Cystathionine. O-Succinyl-L-homoserine + L-Cysteine <=> L-Cystathionine + Succinate (R03260, EC 2.5.1.48). Catalysed by cystathionine gamma-synthase: F0345_09560.
* Succinate <=> Succinyl-CoA. ATP + Succinate + CoA <=> ADP + Orthophosphate + Succinyl-CoA (R00405, EC 6.2.1.5). Catalysed by succinyl-CoA synthetase alpha subunit: sucD (F0345_10210); succinyl-CoA synthetase beta subunit: sucC (F0345_10215).
* Succinate <=> Fumarate. Quinone + Succinate <=> Hydroquinone + Fumarate (R02164, EC 1.3.5.1). Catalysed by succinate dehydrogenase flavoprotein subunit: sdhA (F0345_02180), F0345_09930; succinate dehydrogenase iron-sulfur subunit: F0345_02175, sdhB (F0345_09935); succinate dehydrogenase cytochrome b subunit: F0345_02185, sdhC (F0345_09920); succinate dehydrogenase membrane anchor subunit: F0345_09925.
* L-Threonine <=> Glycine. L-Threonine <=> Glycine + Acetaldehyde (R00751, EC 4.1.2.48). Catalysed by threonine aldolase: F0345_26675.
* L-Threonine <=> 2-Oxobutanoate. L-Threonine <=> 2-Oxobutanoate + Ammonia (R00996, EC 4.3.1.19). Catalysed by threonine dehydratase: F0345_09540, F0345_15455.
* dTDP-3-amino-2,3,6-trideoxy-C-methyl-D-erythro-hexopyranos-4-ulose <=> dTDP-L-4-oxovancosamine (R06628, EC 5.1.3.-). Catalysed by 5-epimerase: F0345_27605.
* dTDP-3-amino-2,3,6-trideoxy-4-keto-D-glucose <=> dTDP-3-amino-4-oxo-2,3,6-trideoxy-L-allose (R11138). Catalysed by 5-epimerase: F0345_27605.
* gamma-Carotene <=> Chlorobactene. gamma-Carotene + 2 Acceptor <=> Chlorobactene + 2 Reduced acceptor (R07541, EC 1.3.99.39). Catalysed by carotenoid phi-ring synthase / carotenoid chi-ring synthase: F0345_02025.
* Penicillin <=> 6-Aminopenicillanate. Penicillin + H2O <=> Carboxylate + 6-Aminopenicillanate (R02170, EC 3.5.1.11). Catalysed by penicillin G amidase: F0345_17085, F0345_17550.
* Penicillin <=> Penicilloic acid. Penicillin + H2O <=> Penicilloic acid (R06363, EC 3.5.2.6). Catalysed by beta-lactamase class A: bla (F0345_16515).
* Fe-coproporphyrin III <=> Coproporphyrin III. Fe-coproporphyrin III + 2 H+ <=> Coproporphyrin III + Fe2+ (R11329, EC 4.99.1.9). Catalysed by protoporphyrin/coproporphyrin ferrochelatase: F0345_22865.
* Aminofructose 6-phosphate <=> Iminoerythrose 4-phosphate. Aminofructose 6-phosphate + D-Ribose 5-phosphate <=> Iminoerythrose 4-phosphate + Sedoheptulose 7-phosphate (R06590, EC 2.2.1.1). Catalysed by transketolase: F0345_05465, F0345_25915.
* AMP <=> ADP. ATP + AMP <=> 2 ADP (R00127, EC 2.7.4.3). Catalysed by adenylate kinase: F0345_10685.
* IMP <=> 1-(5'-Phosphoribosyl)-5-formamido-4-imidazolecarboxamide. IMP + H2O <=> 1-(5'-Phosphoribosyl)-5-formamido-4-imidazolecarboxamide (R01127, EC 3.5.4.10). Catalysed by phosphoribosylaminoimidazolecarboxamide formyltransferase / IMP cyclohydrolase: purH (F0345_10185).
* IMP <=> Xanthosine 5'-phosphate. IMP + NAD+ + H2O <=> Xanthosine 5'-phosphate + NADH + H+ (R01130, EC 1.1.1.205). Catalysed by IMP dehydrogenase: F0345_10420, guaB (F0345_10425).
* Xanthosine 5'-phosphate <=> Xanthine. Xanthosine 5'-phosphate + Diphosphate <=> Xanthine + 5-Phospho-alpha-D-ribose 1-diphosphate (R02142, EC 2.4.2.8). Catalysed by hypoxanthine phosphoribosyltransferase: hpt (F0345_12125).
* Xanthosine 5'-phosphate <=> Xanthosine. Xanthosine 5'-phosphate + H2O <=> Xanthosine + Orthophosphate (R02719, EC 3.1.3.5). Catalysed by 5'-nucleotidase: F0345_15560; 5'-nucleotidase: F0345_19385.
* Xanthosine <=> Xanthine. Xanthosine + Orthophosphate <=> Xanthine + alpha-D-Ribose 1-phosphate (R02297, EC 2.4.2.1). Catalysed by purine-nucleoside phosphorylase: F0345_09675.
* L-Asparagine <=> L-Aspartate. L-Asparagine + H2O <=> L-Aspartate + Ammonia (R00485, EC 3.5.1.1). Catalysed by L-asparaginase: F0345_23365.
* Sulfate <=> Adenylyl sulfate. ATP + Sulfate <=> Diphosphate + Adenylyl sulfate (R00529, EC 2.7.7.4). Catalysed by sulfate adenylyltransferase subunit 1: F0345_24095; sulfate adenylyltransferase subunit 2: cysD (F0345_24100).
* Ethanol <=> Acetaldehyde. Ethanol + NADP+ <=> Acetaldehyde + NADPH + H+ (R00746, EC 1.1.1.2). Catalysed by alcohol dehydrogenase (NADP+): F0345_09575.
* Ethanol <=> Acetaldehyde. Ethanol + NAD+ <=> Acetaldehyde + NADH + H+ (R00754, EC 1.1.1.1). Catalysed by S-(hydroxymethyl)glutathione dehydrogenase / alcohol dehydrogenase: F0345_04625; alcohol dehydrogenase, propanol-preferring: F0345_01975, F0345_02435, F0345_13595.
* 5-Phosphoribosylamine <=> 5-Phospho-alpha-D-ribose 1-diphosphate. 5-Phosphoribosylamine + Diphosphate + L-Glutamate <=> L-Glutamine + 5-Phospho-alpha-D-ribose 1-diphosphate + H2O (R01072, EC 2.4.2.14). Catalysed by amidophosphoribosyltransferase: F0345_14970.
* L-Leucine <=> 4-Methyl-2-oxopentanoate. L-Leucine + 2-Oxoglutarate <=> 4-Methyl-2-oxopentanoate + L-Glutamate (R01090, EC 2.6.1.42). Catalysed by branched-chain amino acid aminotransferase: F0345_03730, F0345_21545.
* Butanoyl-CoA <=> Crotonoyl-CoA. Butanoyl-CoA + FAD <=> FADH2 + Crotonoyl-CoA (R01175, EC 1.3.3.6, 1.3.8.7). Catalysed by acyl-CoA oxidase: F0345_01860, F0345_16595; acyl-CoA dehydrogenase: F0345_04550.
* alpha-D-Glucose <=> beta-D-Glucose (R01602, EC 5.1.3.3). Catalysed by aldose 1-epimerase: F0345_13305, F0345_19705.
* beta-D-Glucose <=> beta-D-Glucose 6-phosphate. ATP + beta-D-Glucose <=> ADP + beta-D-Glucose 6-phosphate (R01600, EC 2.7.1.2). Catalysed by glucokinase: F0345_01795, F0345_06330, F0345_16325, F0345_24730, F0345_26720.
* beta-D-Glucose <=> beta-D-Glucose 6-phosphate. Polyphosphate + beta-D-Glucose <=> Polyphosphate + beta-D-Glucose 6-phosphate (R02187, EC 2.7.1.63). Catalysed by polyphosphate glucokinase: F0345_09115.
* Apo-[acyl-carrier protein] <=> Acyl-carrier protein. CoA + Apo-[acyl-carrier protein] <=> Adenosine 3',5'-bisphosphate + Acyl-carrier protein (R01625, EC 2.7.8.7). Catalysed by holo-[acyl-carrier protein] synthase: F0345_10585; enterobactin synthetase component D / holo-[acyl-carrier protein] synthase: F0345_01920.
* alpha-D-Glucose <=> alpha-D-Glucose 6-phosphate. ATP + alpha-D-Glucose <=> ADP + alpha-D-Glucose 6-phosphate (R01786, EC 2.7.1.2). Catalysed by glucokinase: F0345_01795, F0345_06330, F0345_16325, F0345_24730, F0345_26720.
* (S)-3-Hydroxybutanoyl-CoA <=> Acetoacetyl-CoA. (S)-3-Hydroxybutanoyl-CoA + NAD+ <=> Acetoacetyl-CoA + NADH + H+ (R01975, EC 1.1.1.35). Catalysed by 3-hydroxyacyl-CoA dehydrogenase / enoyl-CoA hydratase / 3-hydroxybutyryl-CoA epimerase: F0345_25690.
* alpha-D-Glucose <=> alpha-D-Glucose 6-phosphate. Polyphosphate + alpha-D-Glucose <=> Polyphosphate + alpha-D-Glucose 6-phosphate (R02189, EC 2.7.1.63). Catalysed by polyphosphate glucokinase: F0345_09115.
* N-Acetylornithine <=> N-Acetyl-L-glutamate 5-semialdehyde. N-Acetylornithine + 2-Oxoglutarate <=> N-Acetyl-L-glutamate 5-semialdehyde + L-Glutamate (R02283, EC 2.6.1.11). Catalysed by acetylornithine/N-succinyldiaminopimelate aminotransferase: F0345_03930.
* Prunasin <=> Mandelonitrile. Prunasin + H2O <=> Mandelonitrile + D-Glucose (R02558, EC 3.2.1.21). Catalysed by beta-glucosidase: F0345_24880; beta-glucosidase: F0345_00940, F0345_02395, F0345_09055, F0345_18440.
* Prunasin <=> Amygdalin. Prunasin + D-Glucose <=> Amygdalin + H2O (R02985, EC 3.2.1.21). Catalysed by beta-glucosidase: F0345_24880; beta-glucosidase: F0345_00940, F0345_02395, F0345_09055, F0345_18440.
* (S)-3-Hydroxybutanoyl-CoA <=> Crotonoyl-CoA. (S)-3-Hydroxybutanoyl-CoA <=> Crotonoyl-CoA + H2O (R03026, EC 4.2.1.17). Catalysed by enoyl-CoA hydratase: F0345_21205; 3-hydroxyacyl-CoA dehydrogenase / enoyl-CoA hydratase / 3-hydroxybutyryl-CoA epimerase: F0345_25690.
* (S)-2-Methylbutanoyl-CoA <=> 2-Methylbut-2-enoyl-CoA. (S)-2-Methylbutanoyl-CoA + Acceptor <=> 2-Methylbut-2-enoyl-CoA + Reduced acceptor (R03172, EC 1.3.8.5, 1.3.8.7). Catalysed by acyl-CoA dehydrogenase: F0345_04550; short-chain 2-methylacyl-CoA dehydrogenase: F0345_08905.
* Links (S)-2-Methylbutanoyl-CoA and CoA. (S)-2-Methylbutanoyl-CoA + Enzyme N6-(dihydrolipoyl)lysine <=> CoA + [Dihydrolipoyllysine-residue (2-methylpropanoyl)transferase] S-(2-methylbutanoyl)dihydrolipoyllysine (R03174, EC 2.3.1.168). Catalysed by 2-oxoisovalerate dehydrogenase E2 component (dihydrolipoyl transacylase): F0345_13830, F0345_13895.
* 5-Phosphoribosylamine <=> 5'-Phosphoribosylglycinamide. ATP + 5-Phosphoribosylamine + Glycine <=> ADP + Orthophosphate + 5'-Phosphoribosylglycinamide (R04144, EC 6.3.4.13). Catalysed by phosphoribosylamine---glycine ligase: purD (F0345_14890).
* 5'-Phosphoribosylglycinamide <=> 5'-Phosphoribosyl-N-formylglycinamide. 10-Formyltetrahydrofolate + 5'-Phosphoribosylglycinamide <=> Tetrahydrofolate + 5'-Phosphoribosyl-N-formylglycinamide (R04325, EC 2.1.2.2). Catalysed by phosphoribosylglycinamide formyltransferase 1: F0345_10190.
* 5'-Phosphoribosyl-N-formylglycinamide <=> 2-(Formamido)-N1-(5'-phosphoribosyl)acetamidine. ATP + 5'-Phosphoribosyl-N-formylglycinamide + L-Glutamine + H2O <=> ADP + Orthophosphate + 2-(Formamido)-N1-(5'-phosphoribosyl)acetamidine + L-Glutamate (R04463, EC 6.3.5.3). Catalysed by phosphoribosylformylglycinamidine synthase subunit PurS: purS (F0345_14950); phosphoribosylformylglycinamidine synthase subunit PurQ / glutaminase: purQ; phosphoribosylformylglycinamidine synthase subunit PurL: purL (F0345_14960).
* 2-(Formamido)-N1-(5'-phosphoribosyl)acetamidine <=> Aminoimidazole ribotide. ATP + 2-(Formamido)-N1-(5'-phosphoribosyl)acetamidine <=> ADP + Orthophosphate + Aminoimidazole ribotide (R04208, EC 6.3.3.1). Catalysed by phosphoribosylformylglycinamidine cyclo-ligase: F0345_14975.
* Aminoimidazole ribotide <=> 5-Carboxyamino-1-(5-phospho-D-ribosyl)imidazole. ATP + Aminoimidazole ribotide + HCO3- <=> ADP + Orthophosphate + 5-Carboxyamino-1-(5-phospho-D-ribosyl)imidazole (R07404, EC 6.3.4.18). Catalysed by 5-(carboxyamino)imidazole ribonucleotide synthase: F0345_18510.
* 5-Carboxyamino-1-(5-phospho-D-ribosyl)imidazole <=> 1-(5-Phospho-D-ribosyl)-5-amino-4-imidazolecarboxylate (R07405, EC 5.4.99.18). Catalysed by 5-(carboxyamino)imidazole ribonucleotide mutase: purE (F0345_18515).
* 1-(5-Phospho-D-ribosyl)-5-amino-4-imidazolecarboxylate <=> 1-(5'-Phosphoribosyl)-5-amino-4-(N-succinocarboxamide)-imidazole. ATP + 1-(5-Phospho-D-ribosyl)-5-amino-4-imidazolecarboxylate + L-Aspartate <=> ADP + Orthophosphate + 1-(5'-Phosphoribosyl)-5-amino-4-(N-succinocarboxamide)-imidazole (R04591, EC 6.3.2.6). Catalysed by phosphoribosylaminoimidazole-succinocarboxamide synthase: F0345_14905.
* 1-(5'-Phosphoribosyl)-5-amino-4-(N-succinocarboxamide)-imidazole <=> 1-(5'-Phosphoribosyl)-5-amino-4-imidazolecarboxamide. 1-(5'-Phosphoribosyl)-5-amino-4-(N-succinocarboxamide)-imidazole <=> Fumarate + 1-(5'-Phosphoribosyl)-5-amino-4-imidazolecarboxamide (R04559, EC 4.3.2.2). Catalysed by adenylosuccinate lyase: F0345_02630.
* 1-(5'-Phosphoribosyl)-5-amino-4-imidazolecarboxamide <=> 1-(5'-Phosphoribosyl)-5-formamido-4-imidazolecarboxamide. 10-Formyltetrahydrofolate + 1-(5'-Phosphoribosyl)-5-amino-4-imidazolecarboxamide <=> Tetrahydrofolate + 1-(5'-Phosphoribosyl)-5-formamido-4-imidazolecarboxamide (R04560, EC 2.1.2.3). Catalysed by phosphoribosylaminoimidazolecarboxamide formyltransferase / IMP cyclohydrolase: purH.
* (2S,3S)-3-Hydroxy-2-methylbutanoyl-CoA <=> 2-Methylacetoacetyl-CoA. (2S,3S)-3-Hydroxy-2-methylbutanoyl-CoA + NAD+ <=> 2-Methylacetoacetyl-CoA + NADH + H+ (R04203, EC 1.1.1.35). Catalysed by 3-hydroxyacyl-CoA dehydrogenase / enoyl-CoA hydratase / 3-hydroxybutyryl-CoA epimerase: F0345_25690.
* (2S,3S)-3-Hydroxy-2-methylbutanoyl-CoA <=> 2-Methylbut-2-enoyl-CoA. (2S,3S)-3-Hydroxy-2-methylbutanoyl-CoA <=> 2-Methylbut-2-enoyl-CoA + H2O (R04204, EC 4.2.1.17). Catalysed by enoyl-CoA hydratase: F0345_21205; 3-hydroxyacyl-CoA dehydrogenase / enoyl-CoA hydratase / 3-hydroxybutyryl-CoA epimerase: F0345_25690.
* 2-Octaprenyl-6-methoxy-1,4-benzoquinone <=> 2-Octaprenyl-3-methyl-6-methoxy-1,4-benzoquinone. 2-Octaprenyl-6-methoxy-1,4-benzoquinone + S-Adenosyl-L-methionine <=> 2-Octaprenyl-3-methyl-6-methoxy-1,4-benzoquinone + S-Adenosyl-L-homocysteine (R04990). Catalysed by demethylmenaquinone methyltransferase / 2-methoxy-6-polyprenyl-1,4-benzoquinol methylase: F0345_11245.
* 3,5-Dihydroxy-phenylglycine <=> 3,5-Dihydroxyphenylglyoxylate. 3,5-Dihydroxy-phenylglycine + 2-Oxoglutarate <=> 3,5-Dihydroxyphenylglyoxylate + L-Glutamate (R06634, EC 2.6.1.103). Catalysed by (S)-3,5-dihydroxyphenylglycine transaminase: F0345_18380, F0345_27915.
* Diplopterol <=> Squalene. Squalene + H2O <=> Diplopterol (R07323, EC 4.2.1.129). Catalysed by squalene-hopene/tetraprenyl-beta-curcumene cyclase: shc (F0345_25815).
* Butanoyl-CoA <=> Crotonoyl-CoA. Butanoyl-CoA + NADP+ <=> Crotonoyl-CoA + NADPH + H+ (R09738, EC 1.3.1.86). Catalysed by crotonyl-CoA reductase: ccrA (F0345_25095).
* Very-long-chain acyl-CoA <=> Very-long-chain alpha-carboxyacyl-CoA. ATP + Very-long-chain acyl-CoA + HCO3- <=> ADP + Orthophosphate + Very-long-chain alpha-carboxyacyl-CoA (R13256, EC 6.4.1.-). Catalysed by acetyl-CoA/propionyl-CoA/long-chain acyl-CoA carboxylase, biotin carboxylase, biotin carboxyl carrier protein: F0345_09640; propionyl-CoA/long-chain acyl-CoA carboxylase carboxyl transferase subunit: F0345_09615; acyl-CoA carboxylase epsilon subunit: F0345_09620.
* Bilirubin <=> Biliverdin. Bilirubin + Oxidised coenzyme F420-(gamma-Glu)n <=> Biliverdin + Reduced coenzyme F420-(gamma-Glu)n (R12481, EC 1.3.98.-). Catalysed by F420H(2)-dependent biliverdin reductase: F0345_13350.
* Links Very-long-chain acyl-[acyl-carrier protein] and Very-long-chain trans-2-enoyl-[acyl-carrier protein]. Very-long-chain acyl-[acyl-carrier protein] + NAD+ <=> Very-long-chain trans-2-enoyl-[acyl-carrier protein] + NADH + H+ (R13265, EC 1.3.1.118). Catalysed by meromycolic acid enoyl-[acyl-carrier protein] reductase: fabI.
* UDP-glucose <=> D-Glucose 1-phosphate. UTP + D-Glucose 1-phosphate <=> Diphosphate + UDP-glucose (R00289, EC 2.7.7.9). Catalysed by UTP--glucose-1-phosphate uridylyltransferase: galU (F0345_17560).
* D-Fructose <=> D-Fructose 6-phosphate. ATP + D-Fructose <=> ADP + D-Fructose 6-phosphate (R00760, EC 2.7.1.4). Catalysed by fructokinase: F0345_01015, F0345_24535.
* Sucrose <=> D-Fructose. Sucrose + H2O <=> D-Fructose + D-Glucose (R00801, EC 3.2.1.20). Catalysed by alpha-glucosidase: F0345_06835.
* UDP-glucose <=> alpha,alpha'-Trehalose 6-phosphate. UDP-glucose + alpha-D-Glucose 6-phosphate <=> UDP + alpha,alpha'-Trehalose 6-phosphate (R02737, EC 2.4.1.15). Catalysed by trehalose 6-phosphate synthase: F0345_16405.
* alpha,alpha'-Trehalose 6-phosphate <=> alpha,alpha-Trehalose. alpha,alpha'-Trehalose 6-phosphate + H2O <=> alpha,alpha-Trehalose + Orthophosphate (R02778, EC 3.1.3.12). Catalysed by trehalose 6-phosphate phosphatase: otsB (F0345_16400).
* (S)-3-Methyl-2-oxopentanoic acid + Enzyme N6-(lipoyl)lysine <=> [Dihydrolipoyllysine-residue (2-methylpropanoyl)transferase] S-(2-methylbutanoyl)dihydrolipoyllysine + CO2 (R04225, EC 1.2.4.4). Catalysed by 2-oxoisovalerate dehydrogenase E1 component subunit alpha: pdhA (F0345_13840), pdhA (F0345_13905); 2-oxoisovalerate dehydrogenase E1 component subunit beta: F0345_13835, F0345_13900.
* Prephytoene diphosphate <=> all-trans-Phytoene + Diphosphate (R07270, EC 2.5.1.32). Catalysed by 15-cis-phytoene synthase: F0345_02035, hpnD.
* Enzyme N6-(dihydrolipoyl)lysine + NAD+ <=> Enzyme N6-(lipoyl)lysine + NADH + H+ (R07618, EC 1.8.1.4). Catalysed by dihydrolipoyl dehydrogenase: lpdA.
* Long-chain acyl-[acyl-carrier protein] + NAD+ <=> Long-chain trans-2-enoyl-[acyl-carrier protein] + NADH + H+ (R13261, EC 1.3.1.118). Catalysed by meromycolic acid enoyl-[acyl-carrier protein] reductase: fabI.

Other genes on the map:
* F0345_07755: pyruvate, phosphate dikinase [K01006; EC 2.7.9.1]
* F0345_13160: oxygenase [K20157; EC 1.14.11.40]
* F0345_18305: arginine beta-hydroxylase, Fe(II)/alpha-ketoglutarate-dependent [K20157; EC 1.14.11.40]

The pathway described above: Biosynthesis of secondary metabolites - Streptomyces rutgersensis
KEGG pathway srug01110

Modules complete in this genome:
* Valine/isoleucine biosynthesis, pyruvate => valine / 2-oxobutanoate => isoleucine (M00019)
* C10-C20 isoprenoid biosynthesis, bacteria (M00364)
* C10-C20 isoprenoid biosynthesis, archaea (M00365)
* Histidine biosynthesis, PRPP => histidine (M00026)
* Pantothenate biosynthesis, valine/L-aspartate => pantothenate (M00119)
* Threonine biosynthesis, aspartate => homoserine => threonine (M00018)
* C5 isoprenoid biosynthesis, non-mevalonate pathway (M00096)
* Lycopene biosynthesis, geranylgeranyl-PP => lycopene (M00097)
* Leucine biosynthesis, 2-oxoisovalerate => 2-oxoisocaproate (M00432)
* Siroheme biosynthesis, glutamyl-tRNA => siroheme (M00846)
* Ornithine-ammonia cycle (M00978)

Related pathways:
* Glycolysis / Gluconeogenesis; Citrate cycle (TCA cycle); Pentose phosphate pathway; Ascorbate and aldarate metabolism; Mycolic acid biosynthesis; Ubiquinone and other terpenoid-quinone biosynthesis; Arginine biosynthesis; Purine metabolism; Alanine, aspartate and glutamate metabolism; Glycine, serine and threonine metabolism; Monobactam biosynthesis; Cysteine and methionine metabolism; Valine, leucine and isoleucine degradation; Valine, leucine and isoleucine biosynthesis; Lysine biosynthesis; Penicillin and cephalosporin biosynthesis; Carbapenem biosynthesis; Histidine metabolism; Tryptophan metabolism; Phenylalanine, tyrosine and tryptophan biosynthesis; Novobiocin biosynthesis; Phenazine biosynthesis; Cyanoamino acid metabolism; Starch and sucrose metabolism; Streptomycin biosynthesis; Polyketide sugar unit biosynthesis; Acarbose and validamycin biosynthesis; Glycerophospholipid metabolism; alpha-Linolenic acid metabolism; Glyoxylate and dicarboxylate metabolism; Butanoate metabolism; Riboflavin metabolism; Pantothenate and CoA biosynthesis; Porphyrin metabolism; Terpenoid backbone biosynthesis; Carotenoid biosynthesis; Sesquiterpenoid and triterpenoid biosynthesis; Biosynthesis of various plant secondary metabolites; Type I polyketide structures; Biosynthesis of vancomycin group antibiotics; Biosynthesis of enediyne antibiotics
